Metabolic pathways - Bradyrhizobium arachidis (part 2 of 10)
KEGG pathway barh01100
Organism: Bradyrhizobium arachidis (Prokaryotes > Bacteria > Alphaproteobacteria > Bradyrhizobium)
The steps and any description are KEGG's general ones. This genome's genes are matched to them by orthology.

Tetrahydrofolate biosynthesis, GTP => THF (module M00126, complete in this genome)
8. 6-(Hydroxymethyl)-7,8-dihydropterin <=> 6-Hydroxymethyl-7,8-dihydropterin diphosphate. ATP + 6-(Hydroxymethyl)-7,8-dihydropterin <=> AMP + 6-Hydroxymethyl-7,8-dihydropterin diphosphate (R03503, EC 2.7.6.3). Catalysed by 2-amino-4-hydroxy-6-hydroxymethyldihydropteridine diphosphokinase: folK (WN72_16735).
9. From the product of step 7: 6-(Hydroxymethyl)-7,8-dihydropterin <=> Dihydropteroate. 6-(Hydroxymethyl)-7,8-dihydropterin + 4-Aminobenzoate <=> Dihydropteroate + H2O (R03066, EC 2.5.1.15). Catalysed by dihydropteroate synthase: folP (WN72_16745).
10. From the product of step 8: 6-Hydroxymethyl-7,8-dihydropterin diphosphate <=> Dihydropteroate. 6-Hydroxymethyl-7,8-dihydropterin diphosphate + 4-Aminobenzoate <=> Diphosphate + Dihydropteroate (R03067, EC 2.5.1.15). Catalysed by dihydropteroate synthase: folP.
11. Dihydropteroate <=> Dihydrofolate. ATP + Dihydropteroate + L-Glutamate <=> ADP + Orthophosphate + Dihydrofolate (R02237, EC 6.3.2.12, 6.3.2.17). Catalysed by dihydrofolate synthase / folylpolyglutamate synthase: WN72_00440.
12. Dihydrofolate <=> Tetrahydrofolate. Tetrahydrofolate + NAD+ <=> Dihydrofolate + NADH + H+ (R00936, EC 1.5.1.3). Catalysed by dihydrofolate reductase: WN72_37210. Alternatively: Tetrahydrofolate + NADP+ <=> Dihydrofolate + NADPH + H+ (R00939, EC 1.5.1.3). Catalysed by dihydrofolate reductase: WN72_37210.

Pentose phosphate pathway (Pentose phosphate cycle) (module M00004, complete in this genome)
1. beta-D-Glucose 6-phosphate <=> D-Glucono-1,5-lactone 6-phosphate. beta-D-Glucose 6-phosphate + NADP+ <=> D-Glucono-1,5-lactone 6-phosphate + NADPH + H+ (R02736, EC 1.1.1.363, 1.1.1.49). Catalysed by glucose-6-phosphate 1-dehydrogenase: zwf (WN72_35620), WN72_38680. Alternatively: beta-D-Glucose 6-phosphate + NAD+ <=> D-Glucono-1,5-lactone 6-phosphate + NADH + H+ (R10907, EC 1.1.1.363). Catalysed by glucose-6-phosphate 1-dehydrogenase: zwf, WN72_38680.
2. D-Glucono-1,5-lactone 6-phosphate <=> 6-Phospho-D-gluconate. D-Glucono-1,5-lactone 6-phosphate + H2O <=> 6-Phospho-D-gluconate (R02035, EC 3.1.1.31). Catalysed by 6-phosphogluconolactonase: pgl (WN72_38685); 6-phosphogluconolactonase: WN72_02490.
3. 6-Phospho-D-gluconate <=> D-Ribulose 5-phosphate. 6-Phospho-D-gluconate + NADP+ <=> D-Ribulose 5-phosphate + CO2 + NADPH + H+ (R01528, EC 1.1.1.44). Catalysed by 6-phosphogluconate dehydrogenase: gnd (WN72_35615), gnd (WN72_38675). Alternatively: 6-Phospho-D-gluconate + NAD+ <=> D-Ribulose 5-phosphate + CO2 + NADH + H+ (R10221, EC 1.1.1.343). Catalysed by 6-phosphogluconate dehydrogenase: gnd.
4. D-Ribulose 5-phosphate <=> D-Xylulose 5-phosphate. Reaction R01529 (WN72_13405, WN72_31705), as in step 13 of module M00165.
5. From the product of step 3: D-Ribulose 5-phosphate <=> D-Ribose 5-phosphate. Reaction R01056 (WN72_20145, rpiB), as in step 12 of module M00165.
6. D-Ribose 5-phosphate + D-Xylulose 5-phosphate <=> Sedoheptulose 7-phosphate + D-Glyceraldehyde 3-phosphate. Reaction R01641 (tkt, WN72_40210, WN72_40215), as in step 11 of module M00165.
7. Sedoheptulose 7-phosphate + D-Glyceraldehyde 3-phosphate <=> D-Erythrose 4-phosphate + D-Fructose 6-phosphate. Reaction R08575 (tal, WN72_38670), as in step 9 of module M00165.
8. D-Erythrose 4-phosphate + D-Xylulose 5-phosphate <=> D-Fructose 6-phosphate + D-Glyceraldehyde 3-phosphate. Reaction R01067 (tkt, WN72_40210, WN72_40215), as in step 7 of module M00165.
9. D-Fructose 6-phosphate <=> alpha-D-Glucose 6-phosphate. alpha-D-Glucose 6-phosphate <=> D-Fructose 6-phosphate (R13199, EC 5.3.1.9). Catalysed by glucose-6-phosphate isomerase: WN72_35610; transaldolase / glucose-6-phosphate isomerase: WN72_38670.
10. alpha-D-Glucose 6-phosphate <=> beta-D-Glucose 6-phosphate (R02739, EC 5.3.1.9). Catalysed by glucose-6-phosphate isomerase: WN72_35610; transaldolase / glucose-6-phosphate isomerase: WN72_38670.

Valine/isoleucine biosynthesis, pyruvate => valine / 2-oxobutanoate => isoleucine (module M00019, complete in this genome)
1. Pyruvate <=> (S)-2-Acetolactate. (S)-2-Acetolactate + CO2 <=> 2 Pyruvate (R00226, EC 2.2.1.6). Catalysed by acetolactate synthase I/II/III large subunit: WN72_16225, WN72_19275, WN72_21730, WN72_37175, WN72_39090, WN72_41325; acetolactate synthase I/III small subunit: WN72_37165.
2. (S)-2-Acetolactate <=> 3-Hydroxy-3-methyl-2-oxobutanoic acid (R05071, EC 1.1.1.86). Catalysed by ketol-acid reductoisomerase: WN72_37145.
3. 3-Hydroxy-3-methyl-2-oxobutanoic acid => (R)-2,3-Dihydroxy-3-methylbutanoate. (R)-2,3-Dihydroxy-3-methylbutanoate + NADP+ <=> 3-Hydroxy-3-methyl-2-oxobutanoic acid + NADPH + H+ (R04440, EC 1.1.1.86). Catalysed by ketol-acid reductoisomerase: WN72_37145.
  Alternative to steps 2-3: (S)-2-Acetolactate => (R)-2,3-Dihydroxy-3-methylbutanoate. (R)-2,3-Dihydroxy-3-methylbutanoate + NADP+ <=> (S)-2-Acetolactate + NADPH + H+ (R04439, EC 1.1.1.86). Catalysed by ketol-acid reductoisomerase: WN72_37145.
4. (R)-2,3-Dihydroxy-3-methylbutanoate <=> 3-Methyl-2-oxobutanoic acid. (R)-2,3-Dihydroxy-3-methylbutanoate <=> 3-Methyl-2-oxobutanoic acid + H2O (R04441, EC 4.2.1.9). Catalysed by dihydroxy-acid dehydratase: WN72_25855, ilvD (WN72_26785), ilvD (WN72_34025).
5. 3-Methyl-2-oxobutanoic acid <=> L-Valine. L-Valine + 2-Oxoglutarate <=> 3-Methyl-2-oxobutanoic acid + L-Glutamate (R01214, EC 2.6.1.42). Catalysed by branched-chain amino acid aminotransferase: WN72_02830, WN72_10360, WN72_42445.
6. New starting compound: 2-Oxobutanoate <=> (S)-2-Aceto-2-hydroxybutanoate. Pyruvate + 2-Oxobutanoate <=> (S)-2-Aceto-2-hydroxybutanoate + CO2 (R08648, EC 2.2.1.6). Catalysed by acetolactate synthase I/II/III large subunit: WN72_16225, WN72_19275, WN72_21730, WN72_37175, WN72_39090, WN72_41325; acetolactate synthase I/III small subunit: WN72_37165.
7. (S)-2-Aceto-2-hydroxybutanoate <=> (R)-3-Hydroxy-3-methyl-2-oxopentanoate (R05069, EC 1.1.1.86). Catalysed by ketol-acid reductoisomerase: WN72_37145.
8. (R)-3-Hydroxy-3-methyl-2-oxopentanoate => (R)-2,3-Dihydroxy-3-methylpentanoate. (R)-2,3-Dihydroxy-3-methylpentanoate + NADP+ <=> (R)-3-Hydroxy-3-methyl-2-oxopentanoate + NADPH + H+ (R05068, EC 1.1.1.86). Catalysed by ketol-acid reductoisomerase: WN72_37145.
9. (R)-2,3-Dihydroxy-3-methylpentanoate <=> (S)-3-Methyl-2-oxopentanoic acid. (R)-2,3-Dihydroxy-3-methylpentanoate <=> (S)-3-Methyl-2-oxopentanoic acid + H2O (R05070, EC 4.2.1.9). Catalysed by dihydroxy-acid dehydratase: WN72_25855, ilvD.
10. (S)-3-Methyl-2-oxopentanoic acid <=> L-Isoleucine. L-Isoleucine + 2-Oxoglutarate <=> (S)-3-Methyl-2-oxopentanoic acid + L-Glutamate (R02199, EC 2.6.1.42). Catalysed by branched-chain amino acid aminotransferase: WN72_02830, WN72_10360, WN72_42445.

De novo purine biosynthesis, PRPP + glutamine => IMP (module M00048, complete in this genome)
1. 5-Phospho-alpha-D-ribose 1-diphosphate + L-Glutamine <=> 5-Phosphoribosylamine. 5-Phosphoribosylamine + Diphosphate + L-Glutamate <=> L-Glutamine + 5-Phospho-alpha-D-ribose 1-diphosphate + H2O (R01072, EC 2.4.2.14). Catalysed by amidophosphoribosyltransferase: WN72_09295, WN72_21885.
2. 5-Phosphoribosylamine <=> 5'-Phosphoribosylglycinamide. ATP + 5-Phosphoribosylamine + Glycine <=> ADP + Orthophosphate + 5'-Phosphoribosylglycinamide (R04144, EC 6.3.4.13). Catalysed by phosphoribosylamine---glycine ligase: WN72_42650.
3. 5'-Phosphoribosylglycinamide <=> 5'-Phosphoribosyl-N-formylglycinamide. 10-Formyltetrahydrofolate + 5'-Phosphoribosylglycinamide <=> Tetrahydrofolate + 5'-Phosphoribosyl-N-formylglycinamide (R04325, EC 2.1.2.2). Catalysed by phosphoribosylglycinamide formyltransferase 1: WN72_22300.
4. 5'-Phosphoribosyl-N-formylglycinamide <=> 2-(Formamido)-N1-(5'-phosphoribosyl)acetamidine. ATP + 5'-Phosphoribosyl-N-formylglycinamide + L-Glutamine + H2O <=> ADP + Orthophosphate + 2-(Formamido)-N1-(5'-phosphoribosyl)acetamidine + L-Glutamate (R04463, EC 6.3.5.3). Catalysed by phosphoribosylformylglycinamidine synthase subunit PurS: WN72_31965; phosphoribosylformylglycinamidine synthase subunit PurQ / glutaminase: WN72_31955; phosphoribosylformylglycinamidine synthase subunit PurL: WN72_31900.
5. 2-(Formamido)-N1-(5'-phosphoribosyl)acetamidine <=> Aminoimidazole ribotide. ATP + 2-(Formamido)-N1-(5'-phosphoribosyl)acetamidine <=> ADP + Orthophosphate + Aminoimidazole ribotide (R04208, EC 6.3.3.1). Catalysed by phosphoribosylformylglycinamidine cyclo-ligase: WN72_22295.
6. Aminoimidazole ribotide <=> 5-Carboxyamino-1-(5-phospho-D-ribosyl)imidazole. ATP + Aminoimidazole ribotide + HCO3- <=> ADP + Orthophosphate + 5-Carboxyamino-1-(5-phospho-D-ribosyl)imidazole (R07404, EC 6.3.4.18). Catalysed by 5-(carboxyamino)imidazole ribonucleotide synthase: WN72_07290.
7. 5-Carboxyamino-1-(5-phospho-D-ribosyl)imidazole <=> 1-(5-Phospho-D-ribosyl)-5-amino-4-imidazolecarboxylate (R07405, EC 5.4.99.18). Catalysed by 5-(carboxyamino)imidazole ribonucleotide mutase: purE (WN72_07295).
8. 1-(5-Phospho-D-ribosyl)-5-amino-4-imidazolecarboxylate <=> 1-(5'-Phosphoribosyl)-5-amino-4-(N-succinocarboxamide)-imidazole. ATP + 1-(5-Phospho-D-ribosyl)-5-amino-4-imidazolecarboxylate + L-Aspartate <=> ADP + Orthophosphate + 1-(5'-Phosphoribosyl)-5-amino-4-(N-succinocarboxamide)-imidazole (R04591, EC 6.3.2.6). Catalysed by phosphoribosylaminoimidazole-succinocarboxamide synthase: WN72_00090, WN72_31970.
9. 1-(5'-Phosphoribosyl)-5-amino-4-(N-succinocarboxamide)-imidazole <=> 1-(5'-Phosphoribosyl)-5-amino-4-imidazolecarboxamide. 1-(5'-Phosphoribosyl)-5-amino-4-(N-succinocarboxamide)-imidazole <=> Fumarate + 1-(5'-Phosphoribosyl)-5-amino-4-imidazolecarboxamide (R04559, EC 4.3.2.2). Catalysed by adenylosuccinate lyase: WN72_31990.
10. 1-(5'-Phosphoribosyl)-5-amino-4-imidazolecarboxamide <=> 1-(5'-Phosphoribosyl)-5-formamido-4-imidazolecarboxamide. 10-Formyltetrahydrofolate + 1-(5'-Phosphoribosyl)-5-amino-4-imidazolecarboxamide <=> Tetrahydrofolate + 1-(5'-Phosphoribosyl)-5-formamido-4-imidazolecarboxamide (R04560, EC 2.1.2.3). Catalysed by phosphoribosylaminoimidazolecarboxamide formyltransferase / IMP cyclohydrolase: purH (WN72_01370).
11. 1-(5'-Phosphoribosyl)-5-formamido-4-imidazolecarboxamide <=> IMP. IMP + H2O <=> 1-(5'-Phosphoribosyl)-5-formamido-4-imidazolecarboxamide (R01127, EC 3.5.4.10). Catalysed by phosphoribosylaminoimidazolecarboxamide formyltransferase / IMP cyclohydrolase: purH.

Glycolysis (Embden-Meyerhof pathway), glucose => pyruvate (module M00001, complete in this genome)
1. alpha-D-Glucose <=> alpha-D-Glucose 6-phosphate. ATP + alpha-D-Glucose <=> ADP + alpha-D-Glucose 6-phosphate (R01786, EC 2.7.1.2). Catalysed by glucokinase: glk (WN72_25925). Alternatively: Polyphosphate + alpha-D-Glucose <=> Polyphosphate + alpha-D-Glucose 6-phosphate (R02189, EC 2.7.1.63). Catalysed by polyphosphate glucokinase: WN72_35605.
2. alpha-D-Glucose 6-phosphate <=> D-Fructose 6-phosphate. Reaction R13199 (WN72_35610, WN72_38670), as in step 9 of module M00004.
3. D-Fructose 6-phosphate <=> D-Fructose 1,6-bisphosphate. ATP + D-Fructose 6-phosphate <=> ADP + D-Fructose 1,6-bisphosphate (R00756, EC 2.7.1.11). Catalysed by ATP-dependent phosphofructokinase / diphosphate-dependent phosphofructokinase: WN72_15660.
4. D-Fructose 1,6-bisphosphate <=> Glycerone phosphate + D-Glyceraldehyde 3-phosphate. Reaction R01068 (WN72_15665, WN72_06730, WN72_06735, WN72_13385), as in step 5 of module M00165.
5. Glycerone phosphate <=> D-Glyceraldehyde 3-phosphate. Reaction R01015 (WN72_27000), as in step 4 of module M00165.
6. D-Glyceraldehyde 3-phosphate <=> 3-Phospho-D-glyceroyl phosphate. Reaction R01061 (gap), as in step 3 of module M00165.
7. 3-Phospho-D-glyceroyl phosphate <=> 3-Phospho-D-glycerate. Reaction R01512 (pgk), as in step 2 of module M00165.
8. 3-Phospho-D-glycerate <=> 2-Phospho-D-glycerate. 2-Phospho-D-glycerate <=> 3-Phospho-D-glycerate (R01518, EC 5.4.2.11). Catalysed by 2,3-bisphosphoglycerate-dependent phosphoglycerate mutase: WN72_00800.
9. 2-Phospho-D-glycerate <=> Phosphoenolpyruvate. 2-Phospho-D-glycerate <=> Phosphoenolpyruvate + H2O (R00658, EC 4.2.1.11). Catalysed by enolase 1/2/3: WN72_26945.
10. Phosphoenolpyruvate <=> Pyruvate. ATP + Pyruvate <=> ADP + Phosphoenolpyruvate (R00200, EC 2.7.1.40). Catalysed by pyruvate kinase: pyk (WN72_07185).

Cobalamin biosynthesis, aerobic, uroporphyrinogen III => precorrin 2 => cobyrinate a,c-diamide (module M00925, complete in this genome)
1. Uroporphyrinogen III <=> Precorrin 2. 2 S-Adenosyl-L-methionine + Uroporphyrinogen III <=> 2 S-Adenosyl-L-homocysteine + Precorrin 2 (R03194, EC 2.1.1.107). Catalysed by uroporphyrin-III C-methyltransferase / precorrin-2 dehydrogenase / sirohydrochlorin ferrochelatase: cobA (WN72_06485); uroporphyrin-III C-methyltransferase: cobA (WN72_17875).
2. Precorrin 2 <=> Precorrin 3A. S-Adenosyl-L-methionine + Precorrin 2 <=> S-Adenosyl-L-homocysteine + Precorrin 3A + H+ (R03948, EC 2.1.1.130). Catalysed by precorrin-2/cobalt-factor-2 C20-methyltransferase: WN72_17840.
3. Precorrin 3A <=> Precorrin 3B. Precorrin 3A + Oxygen + NADH + H+ <=> Precorrin 3B + NAD+ + H2O (R05217, EC 1.14.13.83). Catalysed by precorrin-3B synthase: cobG (WN72_17830).
4. Precorrin 3B <=> Precorrin 4. S-Adenosyl-L-methionine + Precorrin 3B <=> S-Adenosyl-L-homocysteine + Precorrin 4 (R05180, EC 2.1.1.131). Catalysed by precorrin-3B C17-methyltransferase / cobalt-factor III methyltransferase: cobJ (WN72_17845).
5. Precorrin 4 <=> Precorrin 5. S-Adenosyl-L-methionine + Precorrin 4 <=> S-Adenosyl-L-homocysteine + Precorrin 5 (R05181, EC 2.1.1.133). Catalysed by precorrin-4/cobalt-precorrin-4 C11-methyltransferase: cobM (WN72_17865).
6. Precorrin 5 <=> Precorrin 6X. Precorrin 6X + Acetate + S-Adenosyl-L-homocysteine <=> Precorrin 5 + S-Adenosyl-L-methionine + H2O (R05219, EC 2.1.1.152). Catalysed by precorrin-6A synthase: cobF (WN72_17885).
7. Precorrin 6X <=> Precorrin 6Y. Precorrin 6Y + NADP+ <=> Precorrin 6X + NADPH + H+ (R05150, EC 1.3.1.54). Catalysed by precorrin-6A/cobalt-precorrin-6A reductase: WN72_17850.
8. Precorrin 6Y <=> Precorrin 8X. 2 S-Adenosyl-L-methionine + Precorrin 6Y <=> 2 S-Adenosyl-L-homocysteine + Precorrin 8X + CO2 (R05149, EC 2.1.1.132). Catalysed by precorrin-6B C5,15-methyltransferase / cobalt-precorrin-6B C5,C15-methyltransferase: WN72_17855.
9. Precorrin 8X <=> Hydrogenobyrinate (R05177, EC 5.4.99.61). Catalysed by precorrin-8X/cobalt-precorrin-8 methylmutase: WN72_17835.
10. Hydrogenobyrinate <=> Hydrogenobyrinate a,c diamide. Hydrogenobyrinate + 2 L-Glutamine + 2 ATP + 2 H2O <=> Hydrogenobyrinate a,c diamide + 2 Orthophosphate + 2 L-Glutamate + 2 ADP (R05224, EC 6.3.5.9). Catalysed by cobyrinic acid a,c-diamide synthase: WN72_17870.
11. Hydrogenobyrinate a,c diamide <=> Cob(II)yrinate a,c diamide. Hydrogenobyrinate a,c diamide + Cobalt ion + ATP + H2O <=> Cob(II)yrinate a,c diamide + Orthophosphate + ADP + H+ (R05227, EC 6.6.1.2). Catalysed by cobaltochelatase CobN: WN72_17825; cobaltochelatase CobS: cobS (WN72_03105); cobaltochelatase CobT: cobT (WN72_03115).

Histidine biosynthesis, PRPP => histidine (module M00026, complete in this genome)
1. 5-Phospho-alpha-D-ribose 1-diphosphate <=> 1-(5-Phospho-D-ribosyl)-ATP. 1-(5-Phospho-D-ribosyl)-ATP + Diphosphate <=> ATP + 5-Phospho-alpha-D-ribose 1-diphosphate (R01071, EC 2.4.2.17). Catalysed by ATP phosphoribosyltransferase: WN72_42775; ATP phosphoribosyltransferase regulatory subunit: WN72_42770.
2. 1-(5-Phospho-D-ribosyl)-ATP <=> Phosphoribosyl-AMP. 1-(5-Phospho-D-ribosyl)-ATP + H2O <=> Phosphoribosyl-AMP + Diphosphate (R04035, EC 3.6.1.31). Catalysed by phosphoribosyl-ATP pyrophosphohydrolase: WN72_00965, hisE (WN72_04675).
3. Phosphoribosyl-AMP <=> 5-(5-Phospho-D-ribosylaminoformimino)-1-(5-phosphoribosyl)-imidazole-4-carboxamide. Phosphoribosyl-AMP + H2O <=> 5-(5-Phospho-D-ribosylaminoformimino)-1-(5-phosphoribosyl)-imidazole-4-carboxamide (R04037, EC 3.5.4.19). Catalysed by phosphoribosyl-AMP cyclohydrolase: WN72_30710.
4. 5-(5-Phospho-D-ribosylaminoformimino)-1-(5-phosphoribosyl)-imidazole-4-carboxamide <=> N-(5'-Phospho-D-1'-ribulosylformimino)-5-amino-1-(5''-phospho-D-ribosyl)-4-imidazolecarboxamide (R04640, EC 5.3.1.16). Catalysed by phosphoribosylformimino-5-aminoimidazole carboxamide ribotide isomerase: WN72_00975.
5. N-(5'-Phospho-D-1'-ribulosylformimino)-5-amino-1-(5''-phospho-D-ribosyl)-4-imidazolecarboxamide <=> D-erythro-1-(Imidazol-4-yl)glycerol 3-phosphate. N-(5'-Phospho-D-1'-ribulosylformimino)-5-amino-1-(5''-phospho-D-ribosyl)-4-imidazolecarboxamide + L-Glutamine <=> D-erythro-1-(Imidazol-4-yl)glycerol 3-phosphate + 1-(5'-Phosphoribosyl)-5-amino-4-imidazolecarboxamide + L-Glutamate (R04558, EC 4.3.2.10). Catalysed by imidazole glycerol-phosphate synthase subunit HisF: WN72_00970; imidazole glycerol-phosphate synthase subunit HisH: WN72_00980.
6. D-erythro-1-(Imidazol-4-yl)glycerol 3-phosphate <=> 3-(Imidazol-4-yl)-2-oxopropyl phosphate. D-erythro-1-(Imidazol-4-yl)glycerol 3-phosphate <=> 3-(Imidazol-4-yl)-2-oxopropyl phosphate + H2O (R03457, EC 4.2.1.19). Catalysed by imidazoleglycerol-phosphate dehydratase: WN72_00990.
7. 3-(Imidazol-4-yl)-2-oxopropyl phosphate <=> L-Histidinol phosphate. L-Histidinol phosphate + 2-Oxoglutarate <=> 3-(Imidazol-4-yl)-2-oxopropyl phosphate + L-Glutamate (R03243, EC 2.6.1.9). Catalysed by histidinol-phosphate aminotransferase: WN72_43960.
8. L-Histidinol phosphate <=> L-Histidinol. L-Histidinol phosphate + H2O <=> L-Histidinol + Orthophosphate (R03013, EC 3.1.3.15). Catalysed by histidinol-phosphatase: hisN (WN72_43445).
9. L-Histidinol <=> L-Histidinal. L-Histidinol + NAD+ <=> L-Histidinal + NADH + H+ (R03012, EC 1.1.1.23). Catalysed by histidinol dehydrogenase: hisD (WN72_04405).
10. L-Histidinal <=> L-Histidine. L-Histidinal + H2O + NAD+ <=> L-Histidine + NADH + H+ (R01163, EC 1.1.1.23). Catalysed by histidinol dehydrogenase: hisD.

Lysine biosynthesis, succinyl-DAP pathway, aspartate => lysine (module M00016, complete in this genome)
1. L-Aspartate <=> 4-Phospho-L-aspartate. ATP + L-Aspartate <=> ADP + 4-Phospho-L-aspartate (R00480, EC 2.7.2.4). Catalysed by aspartate kinase: WN72_02935, WN72_40685.
2. 4-Phospho-L-aspartate <=> L-Aspartate 4-semialdehyde. L-Aspartate 4-semialdehyde + Orthophosphate + NADP+ <=> 4-Phospho-L-aspartate + NADPH + H+ (R02291, EC 1.2.1.11). Catalysed by aspartate-semialdehyde dehydrogenase: WN72_01795, WN72_26400.
3. L-Aspartate 4-semialdehyde <=> (2S,4S)-4-Hydroxy-2,3,4,5-tetrahydrodipicolinate. L-Aspartate 4-semialdehyde + Pyruvate <=> (2S,4S)-4-Hydroxy-2,3,4,5-tetrahydrodipicolinate + H2O (R10147, EC 4.3.3.7). Catalysed by 4-hydroxy-tetrahydrodipicolinate synthase: WN72_04045, dapA (WN72_12345), dapA (WN72_19555), WN72_19580, WN72_19605, WN72_20900, WN72_28245, WN72_29715, WN72_35485, dapA (WN72_38805), WN72_41550, WN72_41960.
4. (2S,4S)-4-Hydroxy-2,3,4,5-tetrahydrodipicolinate <=> 2,3,4,5-Tetrahydrodipicolinate. 2,3,4,5-Tetrahydrodipicolinate + NAD+ + H2O <=> (2S,4S)-4-Hydroxy-2,3,4,5-tetrahydrodipicolinate + NADH + H+ (R04198, EC 1.17.1.8). Catalysed by 4-hydroxy-tetrahydrodipicolinate reductase: WN72_00805. Alternatively: 2,3,4,5-Tetrahydrodipicolinate + NADP+ + H2O <=> (2S,4S)-4-Hydroxy-2,3,4,5-tetrahydrodipicolinate + NADPH + H+ (R04199, EC 1.17.1.8). Catalysed by 4-hydroxy-tetrahydrodipicolinate reductase: WN72_00805.
5. 2,3,4,5-Tetrahydrodipicolinate <=> N-Succinyl-2-L-amino-6-oxoheptanedioate. Succinyl-CoA + 2,3,4,5-Tetrahydrodipicolinate + H2O <=> CoA + N-Succinyl-2-L-amino-6-oxoheptanedioate (R04365, EC 2.3.1.117). Catalysed by 2,3,4,5-tetrahydropyridine-2,6-dicarboxylate N-succinyltransferase: dapD (WN72_03845).
6. N-Succinyl-2-L-amino-6-oxoheptanedioate <=> N-Succinyl-LL-2,6-diaminoheptanedioate. N-Succinyl-LL-2,6-diaminoheptanedioate + 2-Oxoglutarate <=> N-Succinyl-2-L-amino-6-oxoheptanedioate + L-Glutamate (R04475, EC 2.6.1.17). Catalysed by acetylornithine/N-succinyldiaminopimelate aminotransferase: WN72_03390, WN72_26085; N-succinyldiaminopimelate aminotransferase: WN72_01170, WN72_20440.
7. N-Succinyl-LL-2,6-diaminoheptanedioate <=> LL-2,6-Diaminoheptanedioate. N-Succinyl-LL-2,6-diaminoheptanedioate + H2O <=> Succinate + LL-2,6-Diaminoheptanedioate (R02734, EC 3.5.1.18). Catalysed by succinyl-diaminopimelate desuccinylase: WN72_03835.
8. LL-2,6-Diaminoheptanedioate <=> meso-2,6-Diaminoheptanedioate (R02735, EC 5.1.1.7). Catalysed by diaminopimelate epimerase: WN72_01905.
9. meso-2,6-Diaminoheptanedioate <=> L-Lysine. meso-2,6-Diaminoheptanedioate <=> L-Lysine + CO2 (R00451, EC 4.1.1.20). Catalysed by diaminopimelate decarboxylase: lysA (WN72_44040).

Cobalamin biosynthesis, cobyrinate a,c-diamide => cobalamin (module M00122, complete in this genome)
1. Cob(II)yrinate a,c diamide <=> Adenosyl cobyrinate a,c diamide. 2 ATP + 2 Cob(II)yrinate a,c diamide + [Reduced NADPH---hemoprotein reductase] <=> 2 Triphosphate + 2 Adenosyl cobyrinate a,c diamide + [Oxidized NADPH---hemoprotein reductase] (R12184, EC 2.5.1.17). Catalysed by cob(I)alamin adenosyltransferase: WN72_22900, WN72_44080; cob(I)alamin adenosyltransferase: cobO (WN72_17810).
2. Adenosyl cobyrinate a,c diamide <=> Adenosyl cobyrinate hexaamide. Adenosyl cobyrinate a,c diamide + 4 L-Glutamine + 4 ATP + 4 H2O <=> Adenosyl cobyrinate hexaamide + 4 L-Glutamate + 4 Orthophosphate + 4 ADP (R05225, EC 6.3.5.10). Catalysed by adenosylcobyric acid synthase: WN72_17805.
3. Adenosyl cobyrinate hexaamide <=> Adenosyl cobinamide. ATP + Adenosyl cobyrinate hexaamide + (R)-1-Aminopropan-2-ol <=> ADP + Orthophosphate + Adenosyl cobinamide (R07302, EC 6.3.1.10). Catalysed by cobalamin biosynthesis protein CobC: WN72_17800; adenosylcobinamide-phosphate synthase: cobD (WN72_17795).
4. Adenosyl cobinamide <=> Adenosyl cobinamide phosphate. Adenosyl cobinamide + ATP <=> Adenosyl cobinamide phosphate + ADP (R05221, EC 2.7.1.156). Catalysed by adenosylcobinamide kinase / adenosylcobinamide-phosphate guanylyltransferase: WN72_17790. Alternatively: Adenosyl cobinamide + GTP <=> Adenosyl cobinamide phosphate + GDP (R06558, EC 2.7.1.156). Catalysed by adenosylcobinamide kinase / adenosylcobinamide-phosphate guanylyltransferase: WN72_17790.
  Alternative to steps 3-4: Adenosyl cobyrinate hexaamide <=> Adenosyl cobinamide phosphate. Adenosyl cobyrinate hexaamide + D-1-Aminopropan-2-ol O-phosphate + ATP <=> Adenosyl cobinamide phosphate + ADP + Orthophosphate (R06529, EC 6.3.1.10). Catalysed by cobalamin biosynthesis protein CobC: WN72_17800; adenosylcobinamide-phosphate synthase: cobD.
5. Adenosyl cobinamide phosphate <=> Adenosine-GDP-cobinamide. Adenosyl cobinamide phosphate + GTP <=> Adenosine-GDP-cobinamide + Diphosphate (R05222, EC 2.7.7.62). Catalysed by adenosylcobinamide kinase / adenosylcobinamide-phosphate guanylyltransferase: WN72_17790.
6. New starting compound: Dimethylbenzimidazole <=> N1-(5-Phospho-alpha-D-ribosyl)-5,6-dimethylbenzimidazole. Nicotinate D-ribonucleotide + Dimethylbenzimidazole <=> Nicotinate + N1-(5-Phospho-alpha-D-ribosyl)-5,6-dimethylbenzimidazole + H+ (R04148, EC 2.4.2.21). Catalysed by nicotinate-nucleotide--dimethylbenzimidazole phosphoribosyltransferase: cobT (WN72_17890).
7. N1-(5-Phospho-alpha-D-ribosyl)-5,6-dimethylbenzimidazole <=> alpha-Ribazole. N1-(5-Phospho-alpha-D-ribosyl)-5,6-dimethylbenzimidazole + H2O <=> alpha-Ribazole + Orthophosphate (R04594, EC 3.1.3.73). Catalysed by alpha-ribazole phosphatase: WN72_17895, WN72_30160.
8. Adenosine-GDP-cobinamide + alpha-Ribazole <=> Cobamide coenzyme. Cobamide coenzyme + GMP <=> Adenosine-GDP-cobinamide + alpha-Ribazole (R05223, EC 2.7.8.26). Catalysed by adenosylcobinamide-GDP ribazoletransferase: cobS (WN72_17785).

Leucine degradation, leucine => acetoacetate + acetyl-CoA (module M00036, complete in this genome)
1. L-Leucine <=> 4-Methyl-2-oxopentanoate. L-Leucine + 2-Oxoglutarate <=> 4-Methyl-2-oxopentanoate + L-Glutamate (R01090, EC 2.6.1.42). Catalysed by branched-chain amino acid aminotransferase: WN72_02830, WN72_10360, WN72_42445.
2. 4-Methyl-2-oxopentanoate + Enzyme N6-(lipoyl)lysine => [Dihydrolipoyllysine-residue (2-methylpropanoyl)transferase] S-(3-methylbutanoyl)dihydrolipoyllysine. 4-Methyl-2-oxopentanoate + Thiamin diphosphate <=> 3-Methyl-1-hydroxybutyl-ThPP + CO2 (R07601, EC 1.2.4.4). Catalysed by 2-oxoisovalerate dehydrogenase E1 component subunit alpha: WN72_40105; 2-oxoisovalerate dehydrogenase E1 component subunit beta: WN72_40110. Then: 3-Methyl-1-hydroxybutyl-ThPP + Enzyme N6-(lipoyl)lysine <=> [Dihydrolipoyllysine-residue (2-methylpropanoyl)transferase] S-(3-methylbutanoyl)dihydrolipoyllysine + Thiamin diphosphate (R07602, EC 1.2.4.4). Catalysed by 2-oxoisovalerate dehydrogenase E1 component subunit alpha: WN72_40105; 2-oxoisovalerate dehydrogenase E1 component subunit beta: WN72_40110.
3. [Dihydrolipoyllysine-residue (2-methylpropanoyl)transferase] S-(3-methylbutanoyl)dihydrolipoyllysine <=> 3-Methylbutanoyl-CoA + Enzyme N6-(dihydrolipoyl)lysine. 3-Methylbutanoyl-CoA + Enzyme N6-(dihydrolipoyl)lysine <=> CoA + [Dihydrolipoyllysine-residue (2-methylpropanoyl)transferase] S-(3-methylbutanoyl)dihydrolipoyllysine (R04097, EC 2.3.1.168). Catalysed by 2-oxoisovalerate dehydrogenase E2 component (dihydrolipoyl transacylase): WN72_40115.
4. Enzyme N6-(dihydrolipoyl)lysine <=> Enzyme N6-(lipoyl)lysine. Reaction R07618 (WN72_02045, lpdA), as in step 6 of module M00009.
5. From the product of step 3: 3-Methylbutanoyl-CoA <=> 3-Methylcrotonyl-CoA. 3-Methylbutanoyl-CoA + FAD <=> 3-Methylcrotonyl-CoA + FADH2 (R04095, EC 1.3.8.4, 1.3.8.7). Catalysed by acyl-CoA dehydrogenase: WN72_10065, WN72_16110, WN72_16145, WN72_16340, WN72_19035, WN72_19565, WN72_20745, WN72_30190, WN72_35180, WN72_35285, WN72_35290, WN72_38930, WN72_41395, WN72_41540, WN72_45980, WN72_46125, WN72_46695, WN72_46785; isovaleryl-CoA dehydrogenase: WN72_24700.
6. 3-Methylcrotonyl-CoA <=> 3-Methylglutaconyl-CoA. ATP + 3-Methylcrotonyl-CoA + HCO3- <=> ADP + Orthophosphate + 3-Methylglutaconyl-CoA (R04138, EC 6.4.1.4). Catalysed by 3-methylcrotonyl-CoA carboxylase alpha subunit: WN72_24710; 3-methylcrotonyl-CoA carboxylase beta subunit: WN72_24705.
7. 3-Methylglutaconyl-CoA <=> (S)-3-Hydroxy-3-methylglutaryl-CoA. (S)-3-Hydroxy-3-methylglutaryl-CoA <=> 3-Methylglutaconyl-CoA + H2O (R02085, EC 4.2.1.18). Catalysed by methylglutaconyl-CoA hydratase: WN72_45965.
8. (S)-3-Hydroxy-3-methylglutaryl-CoA <=> Acetoacetate. (S)-3-Hydroxy-3-methylglutaryl-CoA <=> Acetyl-CoA + Acetoacetate (R01360, EC 4.1.3.4). Catalysed by hydroxymethylglutaryl-CoA lyase: WN72_21210, WN72_24715, WN72_26605.

NAD biosynthesis, aspartate => quinolinate => NAD (module M00115, complete in this genome)
1. L-Aspartate <=> Iminoaspartate. L-Aspartate + Oxygen <=> Iminoaspartate + Hydrogen peroxide (R00481, EC 1.4.3.16). Catalysed by L-aspartate oxidase: WN72_12935. Alternatively: L-Aspartate + NAD+ <=> Iminoaspartate + NADH + H+ (R07410, EC 1.4.1.21). Catalysed by aspartate dehydrogenase: WN72_37545. Alternatively: L-Aspartate + NADP+ <=> Iminoaspartate + NADPH + H+ (R07407, EC 1.4.1.21). Catalysed by aspartate dehydrogenase: WN72_37545.
2. Iminoaspartate <=> Quinolinate. Quinolinate + 2 H2O + Orthophosphate <=> Iminoaspartate + Glycerone phosphate (R04292, EC 2.5.1.72). Catalysed by quinolinate synthase: WN72_12940.
3. Quinolinate <=> Nicotinate D-ribonucleotide. Nicotinate D-ribonucleotide + Diphosphate + CO2 <=> Quinolinate + 5-Phospho-alpha-D-ribose 1-diphosphate (R03348, EC 2.4.2.19). Catalysed by nicotinate-nucleotide pyrophosphorylase (carboxylating): nadC (WN72_12930).
4. Nicotinate D-ribonucleotide <=> Deamino-NAD+. ATP + Nicotinate D-ribonucleotide <=> Diphosphate + Deamino-NAD+ (R03005, EC 2.7.7.18). Catalysed by nicotinate-nucleotide adenylyltransferase: WN72_02145.
5. Deamino-NAD+ <=> NAD+. ATP + Deamino-NAD+ + Ammonia <=> AMP + Diphosphate + NAD+ (R00189, EC 6.3.1.5). Catalysed by NAD+ synthase: WN72_20315. Alternatively: ATP + Deamino-NAD+ + L-Glutamine + H2O <=> AMP + Diphosphate + NAD+ + L-Glutamate (R00257, EC 6.3.5.1). Catalysed by NAD+ synthase (glutamine-hydrolysing): WN72_25910.

PreQ1 biosynthesis, GTP => 7-Aminomethyl-7-deazaguanine (module M00988, complete in this genome)
1. GTP <=> Formamidopyrimidine nucleoside triphosphate. Reaction R00428 (folE), as in step 1 of module M00126.
2. Formamidopyrimidine nucleoside triphosphate <=> 2,5-Diaminopyrimidine nucleoside triphosphate. Reaction R05046 (folE), as in step 2 of module M00126.
3. 2,5-Diaminopyrimidine nucleoside triphosphate <=> 2,5-Diamino-6-(5'-triphosphoryl-3',4'-trihydroxy-2'-oxopentyl)-amino-4-oxopyrimidine. Reaction R05048 (folE), as in step 3 of module M00126.
4. 2,5-Diamino-6-(5'-triphosphoryl-3',4'-trihydroxy-2'-oxopentyl)-amino-4-oxopyrimidine <=> 7,8-Dihydroneopterin 3'-triphosphate. Reaction R04639 (folE), as in step 4 of module M00126.
5. 7,8-Dihydroneopterin 3'-triphosphate <=> 6-Carboxy-5,6,7,8-tetrahydropterin. 7,8-Dihydroneopterin 3'-triphosphate + H2O <=> 6-Carboxy-5,6,7,8-tetrahydropterin + Acetaldehyde + Triphosphate (R09959, EC 4.1.2.50). Catalysed by 6-pyruvoyltetrahydropterin/6-carboxytetrahydropterin synthase: WN72_12630.
6. 6-Carboxy-5,6,7,8-tetrahydropterin <=> 7-Carboxy-7-carbaguanine. 6-Carboxy-5,6,7,8-tetrahydropterin <=> 7-Carboxy-7-carbaguanine + Ammonia (R10002, EC 4.3.99.3). Catalysed by 7-carboxy-7-deazaguanine synthase: queE (WN72_12635).
7. 7-Carboxy-7-carbaguanine <=> 7-Cyano-7-carbaguanine. 2 ATP + Ammonia + 7-Carboxy-7-carbaguanine <=> 2 AMP + 2 Diphosphate + 7-Cyano-7-carbaguanine (R09978, EC 6.3.4.20). Catalysed by 7-cyano-7-deazaguanine synthase: queC (WN72_25280).
8. 7-Cyano-7-carbaguanine <=> 7-Aminomethyl-7-carbaguanine. 7-Aminomethyl-7-carbaguanine + 2 NADP+ <=> 7-Cyano-7-carbaguanine + 2 NADPH + 2 H+ (R07605, EC 1.7.1.13). Catalysed by 7-cyano-7-deazaguanine reductase: WN72_26955.

Shikimate pathway, phosphoenolpyruvate + erythrose-4P => chorismate (module M00022, complete in this genome)
1. Phosphoenolpyruvate + D-Erythrose 4-phosphate <=> 2-Dehydro-3-deoxy-D-arabino-heptonate 7-phosphate. Phosphoenolpyruvate + D-Erythrose 4-phosphate + H2O <=> 2-Dehydro-3-deoxy-D-arabino-heptonate 7-phosphate + Orthophosphate (R01826, EC 2.5.1.54). Catalysed by 3-deoxy-7-phosphoheptulonate synthase: WN72_20305, WN72_24235.
2. 2-Dehydro-3-deoxy-D-arabino-heptonate 7-phosphate <=> 3-Dehydroquinate. 2-Dehydro-3-deoxy-D-arabino-heptonate 7-phosphate <=> 3-Dehydroquinate + Orthophosphate (R03083, EC 4.2.3.4). Catalysed by 3-dehydroquinate synthase: WN72_03070.
3. 3-Dehydroquinate <=> 3-Dehydroshikimate. 3-Dehydroquinate <=> 3-Dehydroshikimate + H2O (R03084, EC 4.2.1.10). Catalysed by 3-dehydroquinate dehydratase II: aroQ (WN72_23620), WN72_25380.
4. 3-Dehydroshikimate <=> Shikimate. Shikimate + NADP+ <=> 3-Dehydroshikimate + NADPH + H+ (R02413, EC 1.1.1.25). Catalysed by shikimate dehydrogenase: WN72_40840, WN72_42140.
5. Shikimate <=> Shikimate 3-phosphate. ATP + Shikimate <=> ADP + Shikimate 3-phosphate (R02412, EC 2.7.1.71). Catalysed by shikimate kinase: WN72_03065.
6. Shikimate 3-phosphate <=> 5-O-(1-Carboxyvinyl)-3-phosphoshikimate. Phosphoenolpyruvate + Shikimate 3-phosphate <=> Orthophosphate + 5-O-(1-Carboxyvinyl)-3-phosphoshikimate (R03460, EC 2.5.1.19). Catalysed by 3-phosphoshikimate 1-carboxyvinyltransferase: aroA (WN72_00490).
7. 5-O-(1-Carboxyvinyl)-3-phosphoshikimate <=> Chorismate. 5-O-(1-Carboxyvinyl)-3-phosphoshikimate <=> Chorismate + Orthophosphate (R01714, EC 4.2.3.5). Catalysed by chorismate synthase: WN72_13735.

UDP-MurNAc biosynthesis, Fru-6P => UDP-MurNAc (module M00995, complete in this genome)
1. D-Fructose 6-phosphate <=> D-Glucosamine 6-phosphate. L-Glutamine + D-Fructose 6-phosphate <=> L-Glutamate + D-Glucosamine 6-phosphate (R00768, EC 2.6.1.16). Catalysed by glutamine---fructose-6-phosphate transaminase (isomerizing): glmS (WN72_08390), glmS (WN72_19075), WN72_19095, glmS (WN72_26200), WN72_40705.
